Pathway: Endocytosis - Burkholderia sp. PAMC 26561
KEGG pathway bum04144
Organism: Burkholderia sp. PAMC 26561 (Prokaryotes > Bacteria > Betaproteobacteria > Burkholderia)
Genes are placed on KEGG's reference pathway by orthology. The organism may not use every step.
Class: Cellular Processes > Transport and catabolism

[Genes]
AXG89_21185: hypothetical protein [K01115; EC 3.1.4.4]
